A KEGG organism pathway
Organism: Aeromonas salmonicida O23A (Prokaryotes > Bacteria > other Gammaproteobacteria > Aeromonas)
Derived from the reference map by orthology, which does not show that the pathway is active here.

Reaction sequence 1:
1. ADP => dADP. dADP + Thioredoxin disulfide + H2O <=> Thioredoxin + ADP (R02017, EC 1.17.4.1). Catalysed by ribonucleoside-diphosphate reductase alpha chain: O23A_p1339, O23A_p2795; ribonucleoside-diphosphate reductase beta chain: O23A_p1338.
2. dADP <=> dATP. ATP + dADP <=> ADP + dATP (R01137, EC 2.7.4.6). Catalysed by nucleoside-diphosphate kinase: O23A_p1802.
3. New starting compound: GDP => dGDP. dGDP + Thioredoxin disulfide + H2O <=> GDP + Thioredoxin (R02019, EC 1.17.4.1). Catalysed by ribonucleoside-diphosphate reductase alpha chain: O23A_p1339, O23A_p2795; ribonucleoside-diphosphate reductase beta chain: O23A_p1338.
4. dGDP <=> dGTP. ATP + dGDP <=> ADP + dGTP (R01857, EC 2.7.4.6). Catalysed by nucleoside-diphosphate kinase: O23A_p1802.
5. New starting compound: CDP => dCDP. dCDP + Thioredoxin disulfide + H2O <=> Thioredoxin + CDP (R02024, EC 1.17.4.1). Catalysed by ribonucleoside-diphosphate reductase alpha chain: O23A_p1339, O23A_p2795; ribonucleoside-diphosphate reductase beta chain: O23A_p1338.
6. dCDP <=> dCTP. ATP + dCDP <=> ADP + dCTP (R02326, EC 2.7.4.6). Catalysed by nucleoside-diphosphate kinase: O23A_p1802.
7. New starting compound: UDP <=> dUDP. dUDP + Thioredoxin disulfide + H2O <=> Thioredoxin + UDP (R02018, EC 1.17.4.1). Catalysed by ribonucleoside-diphosphate reductase alpha chain: O23A_p1339, O23A_p2795; ribonucleoside-diphosphate reductase beta chain: O23A_p1338.
8. dUDP <=> dUTP. ATP + dUDP <=> ADP + dUTP (R02331, EC 2.7.4.6). Catalysed by nucleoside-diphosphate kinase: O23A_p1802.

Reaction sequence 2:
1. UDP <=> dUDP. Reaction R02018 (O23A_p1339, O23A_p2795, O23A_p1338), as in step 7 of reaction sequence 1.
2. dUDP <=> dUTP. Reaction R02331 (O23A_p1802), as in step 8 of reaction sequence 1.
3. dUTP => dUMP. dUTP + H2O <=> dUMP + Diphosphate (R02100, EC 3.6.1.23). Catalysed by dUTP diphosphatase: O23A_p3543.
4. dUMP => dTMP. dUMP + 5,10-Methylenetetrahydrofolate <=> Dihydrofolate + dTMP (R02101, EC 2.1.1.45). Catalysed by thymidylate synthase: O23A_p2958, O23A_p2963.
5. dTMP => dTDP. ATP + dTMP <=> ADP + dTDP (R02094, EC 2.7.4.9). Catalysed by dTMP kinase: O23A_p1431.
6. dTDP <=> dTTP. ATP + dTDP <=> ADP + dTTP (R02093, EC 2.7.4.6). Catalysed by nucleoside-diphosphate kinase: O23A_p1802.

Reaction sequence 3:
1. IMP => Xanthosine 5'-phosphate. IMP + NAD+ + H2O <=> Xanthosine 5'-phosphate + NADH + H+ (R01130, EC 1.1.1.205). Catalysed by IMP dehydrogenase: O23A_p1159.
2. Xanthosine 5'-phosphate => GMP. ATP + Xanthosine 5'-phosphate + Ammonia <=> AMP + Diphosphate + GMP (R01230, EC 6.3.5.2). Catalysed by GMP synthase (glutamine-hydrolysing): O23A_p1160. Alternatively: ATP + Xanthosine 5'-phosphate + L-Glutamine + H2O <=> AMP + Diphosphate + GMP + L-Glutamate (R01231, EC 6.3.5.2). Catalysed by GMP synthase (glutamine-hydrolysing): O23A_p1160.
3. GMP <=> GDP. ATP + GMP <=> ADP + GDP (R00332, EC 2.7.4.8). Catalysed by guanylate kinase: O23A_p3598.
4. GDP <=> GTP. ATP + GDP <=> ADP + GTP (R00330, EC 2.7.4.6). Catalysed by nucleoside-diphosphate kinase: O23A_p1802.

Reaction sequence 4:
1. UMP <=> UDP. ATP + UMP <=> ADP + UDP (R00158, EC 2.7.4.22). Catalysed by uridylate kinase: O23A_p2442.
2. UDP <=> UTP. ATP + UDP <=> ADP + UTP (R00156, EC 2.7.4.6). Catalysed by nucleoside-diphosphate kinase: O23A_p1802.
3. UTP => CTP. ATP + UTP + Ammonia <=> ADP + Orthophosphate + CTP (R00571, EC 6.3.4.2). Catalysed by CTP synthase: O23A_p4475. Alternatively: ATP + UTP + L-Glutamine + H2O <=> ADP + Orthophosphate + CTP + L-Glutamate (R00573, EC 6.3.4.2). Catalysed by CTP synthase: O23A_p4475.
4. CTP <=> CDP. ATP + CDP <=> ADP + CTP (R00570, EC 2.7.4.6). Catalysed by nucleoside-diphosphate kinase: O23A_p1802.

Reaction sequence 5:
1. IMP => N6-(1,2-Dicarboxyethyl)-AMP. GTP + IMP + L-Aspartate <=> GDP + Orthophosphate + N6-(1,2-Dicarboxyethyl)-AMP (R01135, EC 6.3.4.4). Catalysed by adenylosuccinate synthase: O23A_p2402.
2. N6-(1,2-Dicarboxyethyl)-AMP => AMP. N6-(1,2-Dicarboxyethyl)-AMP <=> Fumarate + AMP (R01083, EC 4.3.2.2). Catalysed by adenylosuccinate lyase: O23A_p0607.
3. AMP <=> ADP. ATP + AMP <=> 2 ADP (R00127, EC 2.7.4.3). Catalysed by adenylate kinase: O23A_p1116.
4. ADP <=> ATP. ATP + NDP <=> ADP + Nucleoside triphosphate (R00331, EC 2.7.4.6). Catalysed by nucleoside-diphosphate kinase: O23A_p1802.

Reaction sequence 6 (genes listed for only part of it):
1. AMP => IMP. Reaction R00181. No gene is listed for this step.
2. IMP => Inosine. IMP + H2O <=> Inosine + Orthophosphate (R01126, EC 3.1.3.5, 3.1.3.-). Catalysed by 5'-nucleotidase: O23A_p0327, O23A_p1655; 5'-nucleotidase: O23A_p0941; 5'/3'-nucleotidase: O23A_p4481; 5'-nucleotidase / UDP-sugar diphosphatase: O23A_p2656; GMP/IMP 5'-nucleotidase: O23A_p4251.
3. From the substrate of step 1: AMP => Adenosine. AMP + H2O <=> Adenosine + Orthophosphate (R00183, EC 3.1.3.5). Catalysed by 5'-nucleotidase: O23A_p0327, O23A_p1655; 5'-nucleotidase: O23A_p0941; 5'/3'-nucleotidase: O23A_p4481; 5'-nucleotidase / UDP-sugar diphosphatase: O23A_p2656.
4. Adenosine => Inosine. Adenosine + H2O <=> Inosine + Ammonia (R01560, EC 3.5.4.4). Catalysed by adenosine deaminase: O23A_p3434; purine-nucleoside/S-methyl-5'-thioadenosine phosphorylase / adenosine deaminase: O23A_p3951.
5. Inosine <=> Hypoxanthine. Inosine + Orthophosphate <=> Hypoxanthine + alpha-D-Ribose 1-phosphate (R01863, EC 2.4.2.1). Catalysed by purine-nucleoside phosphorylase: O23A_p2297, O23A_p4299; purine-nucleoside/S-methyl-5'-thioadenosine phosphorylase / adenosine deaminase: O23A_p3951; purine/pyrimidine-nucleoside phosphorylase: O23A_p1296.
6. Hypoxanthine => Xanthine. Reaction R01768 or R01769. No gene is listed for this step.
7. Xanthine => Urate. Reaction R02103 or R02107. No gene is listed for this step.

Reaction sequence 7 (genes listed for only part of it):
1. GMP => Guanosine. GMP + H2O <=> Guanosine + Orthophosphate (R01227, EC 3.1.3.5, 3.1.3.-). Catalysed by 5'-nucleotidase: O23A_p0327, O23A_p1655; 5'-nucleotidase: O23A_p0941; 5'/3'-nucleotidase: O23A_p4481; 5'-nucleotidase / UDP-sugar diphosphatase: O23A_p2656; GMP/IMP 5'-nucleotidase: O23A_p4251.
2. Guanosine <=> Guanine. Guanosine + Orthophosphate <=> Guanine + alpha-D-Ribose 1-phosphate (R02147, EC 2.4.2.1). Catalysed by purine-nucleoside phosphorylase: O23A_p2297, O23A_p4299; purine-nucleoside/S-methyl-5'-thioadenosine phosphorylase / adenosine deaminase: O23A_p3951; purine/pyrimidine-nucleoside phosphorylase: O23A_p1296.
3. Guanine => Xanthine. Guanine + H2O <=> Xanthine + Ammonia (R01676, EC 3.5.4.3). Catalysed by guanine deaminase: O23A_p1939.
4. Xanthine => Urate. Reaction R02103 or R02107. No gene is listed for this step.

Further reactions:
* AMP => Adenine. AMP + H2O <=> Adenine + D-Ribose 5-phosphate (R00182, EC 3.2.2.4). Catalysed by pyrimidine/purine-5'-nucleotide nucleosidase: O23A_p2467.
* Adenine <=> AMP. AMP + Diphosphate <=> Adenine + 5-Phospho-alpha-D-ribose 1-diphosphate (R00190, EC 2.4.2.7). Catalysed by adenine phosphoribosyltransferase: O23A_p1469.
* Adenine => Hypoxanthine. Adenine + H2O <=> Hypoxanthine + Ammonia (R01244, EC 3.5.4.2). Catalysed by adenine deaminase: O23A_p0942.
* Hypoxanthine => IMP. IMP + Diphosphate <=> Hypoxanthine + 5-Phospho-alpha-D-ribose 1-diphosphate (R01132, EC 2.4.2.8). Catalysed by hypoxanthine phosphoribosyltransferase: O23A_p2826.
* GMP => IMP. IMP + Ammonia + NADP+ <=> GMP + NADPH + H+ (R01134, EC 1.7.1.7). Catalysed by GMP reductase: O23A_p0259.
* dGTP => Deoxyguanosine. dGTP + H2O <=> Deoxyguanosine + Triphosphate (R01856, EC 3.1.5.1). Catalysed by dGTPase: O23A_p0876, O23A_p2759.
* dGMP => Deoxyguanosine. dGMP + H2O <=> Deoxyguanosine + Orthophosphate (R01968, EC 3.1.3.5, 3.1.3.89). Catalysed by 5'-nucleotidase: O23A_p0327, O23A_p1655; 5'-nucleotidase: O23A_p0941; 5'/3'-nucleotidase: O23A_p4481; 5'-deoxynucleotidase: O23A_p1176; 5'-nucleotidase / UDP-sugar diphosphatase: O23A_p2656.
* Deoxyguanosine <=> Guanine. Deoxyguanosine + Orthophosphate <=> Guanine + 2-Deoxy-D-ribose 1-phosphate (R01969, EC 2.4.2.1). Catalysed by purine-nucleoside phosphorylase: O23A_p2297, O23A_p4299.
* Guanine => GMP. GMP + Diphosphate <=> Guanine + 5-Phospho-alpha-D-ribose 1-diphosphate (R01229, EC 2.4.2.22, 2.4.2.8). Catalysed by hypoxanthine phosphoribosyltransferase: O23A_p2826; xanthine phosphoribosyltransferase: O23A_p0057.
* dGMP <=> dGDP. ATP + dGMP <=> ADP + dGDP (R02090, EC 2.7.4.8). Catalysed by guanylate kinase: O23A_p3598.
* CMP => Cytosine. CMP + H2O <=> Cytosine + D-Ribose 5-phosphate (R00510, EC 3.2.2.10). Catalysed by pyrimidine/purine-5'-nucleotide nucleosidase: O23A_p2467.
* Cytosine => Uracil. Cytosine + H2O <=> Uracil + Ammonia (R00974, EC 3.5.4.1). Catalysed by cytosine/creatinine deaminase: O23A_p3688.
* Uracil => UMP. UMP + Diphosphate <=> Uracil + 5-Phospho-alpha-D-ribose 1-diphosphate (R00966, EC 2.4.2.9). Catalysed by uracil phosphoribosyltransferase: O23A_p0725.
* UMP => Uridine. UMP + H2O <=> Uridine + Orthophosphate (R00963, EC 3.1.3.5, 3.1.3.-). Catalysed by 5'-nucleotidase: O23A_p0327, O23A_p1655; 5'-nucleotidase: O23A_p0941; 5'/3'-nucleotidase: O23A_p4481; pyrimidine 5'-nucleotidase: O23A_p1534; 5'-nucleotidase / UDP-sugar diphosphatase: O23A_p2656.
* Uridine => UMP. ATP + Uridine <=> ADP + UMP (R00964, EC 2.7.1.48). Catalysed by uridine kinase: O23A_p1449.
* UMP => Uracil. UMP + H2O <=> Uracil + D-Ribose 5-phosphate (R12955, EC 3.2.2.10). Catalysed by pyrimidine/purine-5'-nucleotide nucleosidase: O23A_p2467.
* Uridine => UMP. GTP + Uridine <=> GDP + UMP (R00968, EC 2.7.1.48). Catalysed by uridine kinase: O23A_p1449.
* Uridine => Uracil. Uridine + H2O <=> Uracil + D-Ribose (R01080, EC 3.2.2.3, 3.2.2.8). Catalysed by pyrimidine-specific ribonucleoside hydrolase: O23A_p2107.
* Uridine <=> Uracil. Uridine + Orthophosphate <=> Uracil + alpha-D-Ribose 1-phosphate (R01876, EC 2.4.2.2, 2.4.2.3). Catalysed by uridine phosphorylase: O23A_p0322, O23A_p2109; purine/pyrimidine-nucleoside phosphorylase: O23A_p1296.
* CMP => Cytidine. CMP + H2O <=> Cytidine + Orthophosphate (R00511, EC 3.1.3.5, 3.1.3.-). Catalysed by 5'-nucleotidase: O23A_p0327, O23A_p1655; 5'-nucleotidase: O23A_p0941; 5'/3'-nucleotidase: O23A_p4481; pyrimidine 5'-nucleotidase: O23A_p1534; 5'-nucleotidase / UDP-sugar diphosphatase: O23A_p2656.
* Cytidine => CMP. ATP + Cytidine <=> ADP + CMP (R00513, EC 2.7.1.48). Catalysed by uridine kinase: O23A_p1449.
* CMP <=> CDP. ATP + CMP <=> ADP + CDP (R00512, EC 2.7.4.25). Catalysed by CMP/dCMP kinase: O23A_p1054.
* Cytidine => CMP. GTP + Cytidine <=> GDP + CMP (R00517, EC 2.7.1.48). Catalysed by uridine kinase: O23A_p1449.
* Cytidine => Uridine. Cytidine + H2O <=> Uridine + Ammonia (R01878, EC 3.5.4.5). Catalysed by cytidine deaminase: O23A_p1681.
* Cytidine => Cytosine. Cytidine + H2O <=> Cytosine + D-Ribose (R02137, EC 3.2.2.8). Catalysed by pyrimidine-specific ribonucleoside hydrolase: O23A_p2107.
* Cytidine <=> Cytosine. Cytidine + Orthophosphate <=> Cytosine + alpha-D-Ribose 1-phosphate (R02296, EC 2.4.2.2). Catalysed by purine/pyrimidine-nucleoside phosphorylase: O23A_p1296.
* dUMP => dUDP. ATP + dUMP <=> ADP + dUDP (R02098, EC 2.7.4.9). Catalysed by dTMP kinase: O23A_p1431.
* dUMP => Deoxyuridine. dUMP + H2O <=> Deoxyuridine + Orthophosphate (R02102, EC 3.1.3.5, 3.1.3.89, 3.1.3.-). Catalysed by 5'-nucleotidase: O23A_p0327, O23A_p1655; 5'-nucleotidase: O23A_p0941; 5'/3'-nucleotidase: O23A_p4481; 5'-deoxynucleotidase: O23A_p1176; pyrimidine 5'-nucleotidase: O23A_p1534; 5'-nucleotidase / UDP-sugar diphosphatase: O23A_p2656.
* Deoxyuridine => dUMP. ATP + Deoxyuridine <=> ADP + dUMP (R02099, EC 2.7.1.21). Catalysed by thymidine kinase: O23A_p1069.
* dCMP => Deoxycytidine. dCMP + H2O <=> Deoxycytidine + Orthophosphate (R01664, EC 3.1.3.5, 3.1.3.89, 3.1.3.-). Catalysed by 5'-nucleotidase: O23A_p0327, O23A_p1655; 5'-nucleotidase: O23A_p0941; 5'/3'-nucleotidase: O23A_p4481; 5'-deoxynucleotidase: O23A_p1176; pyrimidine 5'-nucleotidase: O23A_p1534; 5'-nucleotidase / UDP-sugar diphosphatase: O23A_p2656.
* dCMP <=> dCDP. ATP + dCMP <=> ADP + dCDP (R01665, EC 2.7.4.25). Catalysed by CMP/dCMP kinase: O23A_p1054.
* Deoxycytidine => Deoxyuridine. Deoxycytidine + H2O <=> Deoxyuridine + Ammonia (R02485, EC 3.5.4.5). Catalysed by cytidine deaminase: O23A_p1681.
* dCTP => dUTP. dCTP + H2O <=> dUTP + Ammonia (R02325, EC 3.5.4.13). Catalysed by dCTP deaminase: O23A_p1448.
* dTMP => Thymidine. dTMP + H2O <=> Thymidine + Orthophosphate (R01569, EC 3.1.3.5, 3.1.3.89, 3.1.3.-). Catalysed by 5'-nucleotidase: O23A_p0327, O23A_p1655; 5'-nucleotidase: O23A_p0941; 5'/3'-nucleotidase: O23A_p4481; 5'-deoxynucleotidase: O23A_p1176; pyrimidine 5'-nucleotidase: O23A_p1534; 5'-nucleotidase / UDP-sugar diphosphatase: O23A_p2656.
* Thymidine => dTMP. ATP + Thymidine <=> ADP + dTMP (R01567, EC 2.7.1.21). Catalysed by thymidine kinase: O23A_p1069.
* dTMP => Thymine. dTMP + H2O <=> Thymine + 2-Deoxy-D-ribose 1-phosphate (R12956, EC 3.2.2.10). Catalysed by pyrimidine/purine-5'-nucleotide nucleosidase: O23A_p2467.
* Thymidine <=> Thymine. Thymidine + Orthophosphate <=> Thymine + 2-Deoxy-D-ribose 1-phosphate (R01570, EC 2.4.2.2, 2.4.2.4). Catalysed by thymidine phosphorylase: O23A_p4297; purine/pyrimidine-nucleoside phosphorylase: O23A_p1296.
* dTTP => dTMP. dTTP + H2O <=> dTMP + Diphosphate (R11323, EC 3.6.1.9, 3.6.1.-). Catalysed by nucleoside triphosphate diphosphatase: O23A_p4474; nucleoside triphosphate pyrophosphatase: O23A_p4069.
* Inosine <=> IMP. ATP + Inosine <=> ADP + IMP (R01131, EC 2.7.1.73). Catalysed by inosine kinase: O23A_p1119.
* Adenosine <=> Adenine. Adenosine + Orthophosphate <=> Adenine + alpha-D-Ribose 1-phosphate (R01561, EC 2.4.2.1). Catalysed by purine-nucleoside phosphorylase: O23A_p2297, O23A_p4299; purine-nucleoside/S-methyl-5'-thioadenosine phosphorylase / adenosine deaminase: O23A_p3951; purine/pyrimidine-nucleoside phosphorylase: O23A_p1296.
* Xanthine => Xanthosine 5'-phosphate. Xanthosine 5'-phosphate + Diphosphate <=> Xanthine + 5-Phospho-alpha-D-ribose 1-diphosphate (R02142, EC 2.4.2.22, 2.4.2.8). Catalysed by hypoxanthine phosphoribosyltransferase: O23A_p2826; xanthine phosphoribosyltransferase: O23A_p0057.
* Xanthosine 5'-phosphate => Xanthosine. Xanthosine 5'-phosphate + H2O <=> Xanthosine + Orthophosphate (R02719, EC 3.1.3.5). Catalysed by 5'-nucleotidase: O23A_p0327, O23A_p1655; 5'-nucleotidase: O23A_p0941; 5'/3'-nucleotidase: O23A_p4481; 5'-nucleotidase / UDP-sugar diphosphatase: O23A_p2656.
* Xanthosine <=> Xanthine. Xanthosine + Orthophosphate <=> Xanthine + alpha-D-Ribose 1-phosphate (R02297, EC 2.4.2.1). Catalysed by purine-nucleoside phosphorylase: O23A_p2297, O23A_p4299; purine/pyrimidine-nucleoside phosphorylase: O23A_p1296.
* ATP => AMP. ATP + H2O <=> AMP + Diphosphate (R00087, EC 3.6.1.9). Catalysed by nucleoside triphosphate diphosphatase: O23A_p4474.
* ATP => dATP. ATP + Formate <=> dATP + CO2 + H2O (R11634, EC 1.1.98.6). Catalysed by ribonucleoside-triphosphate reductase (formate): O23A_p0379.
* GTP => GMP. GTP + H2O <=> GMP + Diphosphate (R00426, EC 3.6.1.9). Catalysed by nucleoside triphosphate diphosphatase: O23A_p4474.
* GTP => dGTP. GTP + Formate <=> dGTP + CO2 + H2O (R11633, EC 1.1.98.6). Catalysed by ribonucleoside-triphosphate reductase (formate): O23A_p0379.
* UTP => UMP. UTP + H2O <=> UMP + Diphosphate (R00662, EC 3.6.1.9, 3.6.1.-). Catalysed by nucleoside triphosphate diphosphatase: O23A_p4474; nucleoside triphosphate pyrophosphatase: O23A_p4069; UTP pyrophosphatase: O23A_p1657.
* UTP => dUTP. UTP + Formate <=> dUTP + CO2 + H2O (R11635, EC 1.1.98.6). Catalysed by ribonucleoside-triphosphate reductase (formate): O23A_p0379.
* CTP => CMP. CTP + H2O <=> CMP + Diphosphate (R00515, EC 3.6.1.9, 3.6.1.-). Catalysed by nucleoside triphosphate diphosphatase: O23A_p4474; nucleoside triphosphate pyrophosphatase: O23A_p4069.
* CTP => dCTP. CTP + Formate <=> dCTP + CO2 + H2O (R11636, EC 1.1.98.6). Catalysed by ribonucleoside-triphosphate reductase (formate): O23A_p0379.
* Guanosine <=> GMP. ATP + Guanosine <=> ADP + GMP (R01228, EC 2.7.1.73). Catalysed by inosine kinase: O23A_p1119.
* XTP => Xanthosine 5'-phosphate. XTP + H2O <=> Xanthosine 5'-phosphate + Diphosphate (R02720, EC 3.6.1.66). Catalysed by XTP/dITP diphosphohydrolase: O23A_p4502.
* dIDP <=> dITP. ATP + dIDP <=> ADP + dITP (R03530, EC 2.7.4.6). Catalysed by nucleoside-diphosphate kinase: O23A_p1802.
* dITP => 2'-Deoxyinosine 5'-phosphate. dITP + H2O <=> 2'-Deoxyinosine 5'-phosphate + Diphosphate (R03531, EC 3.6.1.66). Catalysed by XTP/dITP diphosphohydrolase: O23A_p4502.
* 2'-Deoxyinosine 5'-phosphate => Deoxyinosine. 2'-Deoxyinosine 5'-phosphate + H2O <=> Deoxyinosine + Orthophosphate (R12958, EC 3.1.3.5, 3.1.3.89). Catalysed by 5'-nucleotidase: O23A_p0327, O23A_p1655; 5'-nucleotidase: O23A_p0941; 5'/3'-nucleotidase: O23A_p4481; 5'-deoxynucleotidase: O23A_p1176; 5'-nucleotidase / UDP-sugar diphosphatase: O23A_p2656.
* Deoxyinosine <=> Hypoxanthine. Deoxyinosine + Orthophosphate <=> Hypoxanthine + 2-Deoxy-D-ribose 1-phosphate (R02748, EC 2.4.2.1). Catalysed by purine-nucleoside phosphorylase: O23A_p2297, O23A_p4299.
* IDP <=> ITP. ATP + IDP <=> ADP + ITP (R00722, EC 2.7.4.6). Catalysed by nucleoside-diphosphate kinase: O23A_p1802.
* dAMP <=> dADP. ATP + dAMP <=> ADP + dADP (R01547, EC 2.7.4.3). Catalysed by adenylate kinase: O23A_p1116.
* dAMP => Deoxyadenosine. dAMP + H2O <=> Deoxyadenosine + Orthophosphate (R02088, EC 3.1.3.5, 3.1.3.89). Catalysed by 5'-nucleotidase: O23A_p0327, O23A_p1655; 5'-nucleotidase: O23A_p0941; 5'/3'-nucleotidase: O23A_p4481; 5'-deoxynucleotidase: O23A_p1176; 5'-nucleotidase / UDP-sugar diphosphatase: O23A_p2656.
* Deoxyadenosine => Deoxyinosine. Deoxyadenosine + H2O <=> Deoxyinosine + Ammonia (R02556, EC 3.5.4.4). Catalysed by adenosine deaminase: O23A_p3434.
* Deoxyadenosine <=> Adenine. Deoxyadenosine + Orthophosphate <=> Adenine + 2-Deoxy-D-ribose 1-phosphate (R02557, EC 2.4.2.1). Catalysed by purine-nucleoside phosphorylase: O23A_p2297, O23A_p4299.

Name of this pathway: Nucleotide metabolism - Aeromonas salmonicida O23A
KEGG pathway aeo01232
Class: Pathway map

Modules complete in this genome:
* Adenine ribonucleotide biosynthesis, IMP => ADP,ATP (M00049)
* Guanine ribonucleotide biosynthesis, IMP => GDP,GTP (M00050)
* Pyrimidine ribonucleotide biosynthesis, UMP => UDP/UTP,CDP/CTP (M00052)
* Deoxyribonucleotide biosynthesis, ADP/GDP/CDP/UDP => dATP/dGTP/dCTP/dUTP (M00053)
* Pyrimidine deoxyribonucleotide biosynthesis, UDP => dTTP (M00938)
